Selenocompound metabolism in an organism or community that the file does not name
Subsystem of The Consensus Genome-Scale Metabolic Model of Yeast (hongzhonglu/digital_cell_course), a genome-scale metabolic model of an organism or community that the file does not name. It holds 11 reactions and 16 genes.

reaction | equation | compartment | EC | gene rule | PMID
r_0730: methionyl-tRNA synthetase | ATP + L-methionine + tRNA(Met) => AMP + diphosphate + Met-tRNA(Met) | mitochondrion | 6.1.1.10 | COBRAProtein356 [MSM1] | 2645139
r_1025: sulfate adenylyltransferase | ATP + H+ + sulphate => 5'-adenylyl sulfate + diphosphate | cytoplasm | 2.7.7.4 | COBRAProtein491 [MET3] | 197388
r_1038: thioredoxin reductase (NADPH) | H+ + NADPH + TRX1 disulphide => NADP(+) + TRX1 | cytoplasm | 1.8.1.9 | (COBRAProtein207 [TRR1] and COBRAProtein369 [TRX2]) or (COBRAProtein207 [TRR1] and COBRAProtein589 [TRX1]) or COBRAProtein207 [TRR1] | -
r_1039: thioredoxin reductase (NADPH) | H+ + NADPH + TRX1 disulphide => NADP(+) + TRX1 | mitochondrion | 1.8.1.7, 1.8.1.9 | (COBRAProtein121 [TRX3] and COBRAProtein417 [TRR2]) or (COBRAProtein121 [TRX3] and COBRAProtein853 [GLR1]) | 15701801
r_0085: 5-methyltetrahydropteroyltriglutamate-homocysteine S-methyltransferase | 5-methyltetrahydropteroyltri-L-glutamic acid + L-homocysteine => L-methionine + tetrahydropteroyltri-L-glutamic acid | cytoplasm | 2.1.1.14 | COBRAProtein278 [MET6] | 3542720
r_0729: methionyl-tRNA synthetase | ATP + L-methionine + tRNA(Met) => AMP + diphosphate + Met-tRNA(Met) | cytoplasm | 6.1.1.10 | COBRAProtein379 [MES1] | 6304034
r_0308: cystathionine b-lyase | H2O + L-cystathionine => ammonium + L-homocysteine + pyruvate | cytoplasm | 4.4.1.8 | COBRAProtein923 [IRC7] or COBRAProtein322 [STR3] | 10922376
r_0727: methionine synthase | 5-methyltetrahydrofolate + L-homocysteine => H+ + L-methionine + THF | cytoplasm | 2.1.1.14 | COBRAProtein278 [MET6] | 16083849
r_0310: cystathionine g-lyase | H2O + L-cystathionine => 2-oxobutanoate + ammonium + L-cysteine | cytoplasm | 4.4.1.1 | COBRAProtein8 [CYS3] | 1577698
r_0311: cystathionine gamma-synthase | L-cysteine + O-acetyl-L-homoserine => acetate + H+ + L-cystathionine | cytoplasm | 2.5.1.48 | COBRAProtein508 [STR2] | 10821189
r_0815: O-succinylhomoserine lyase (L-cysteine) | L-cysteine + O-succinyl-L-homoserine <=> H+ + L-cystathionine + succinate | cytoplasm | 4.4.1.1 | COBRAProtein932 [YLL058W] or COBRAProtein933 [YML082W] or COBRAProtein8 [CYS3] | 8511969